One subsystem of AGORA2 Bacillus subtilis subsp natto BEST195, a genome-scale metabolic model of Bacillus subtilis subsp natto BEST195, version 2.01: 64 reactions and 37 genes.

- 2,3-cyclic UMP(1-) + H2O -> 3-UMP(2-) + H+ in the cytosol. 2,3-Cyclic UMP 3-nucleotidohydrolase (EC 3.1.4.16), encoded by BSNT_RS04300.
- 2,3-Cyclic CMP + H2O -> 3-cmp + H+ in the cytosol. 2,3-Cyclic CMP 3-nucleotidohydrolase (EC 3.1.4.16), encoded by BSNT_RS04300.
- 2,3-Cyclic AMP + H2O -> 3-AMP(2-) + H+ in the cytosol. 2,3-Cyclic AMP 3-nucleotidohydrolase (EC 3.1.4.16), encoded by BSNT_RS04300.
- 2,3-Cyclic GMP + H2O -> 3-GMP + H+ in the cytosol. 2,3-Cyclic GMP 3-nucleotidohydrolase (EC 3.1.4.16), encoded by BSNT_RS04300.
- AMP + ATP <-> 2 ADP in the cytosol. Adenylate Kinase (EC 2.7.4.3), encoded by 645657.3.143_17.peg.
- AMP + triphosphate(5-) <-> ADP + Diphosphate in the cytosol. adenylate kinase (Inorganic triphosphate) (EC 2.7.4.3), encoded by BSNT_RS00840.
- AMP + GTP <-> ADP + GDP in the cytosol. Adentylate Kinase (GTP) (EC 2.7.4.10, 2.7.4.4), encoded by 645657.3.143_17.peg.
- ATP -> 3,5-cyclic AMP(1-) + Diphosphate in the cytosol. Adenylate Cyclase (EC 4.6.1.1), encoded by BSNT_RS06405 or BSNT_RS06405.
- ADPribose + H2O -> AMP + 2 H+ + alpha-D-Ribose 5-phosphate in the cytosol. ADPribose Diphosphatase (EC 3.6.1.13), encoded by BSNT_RS12170.
- H2O + adenosine 3,5-bismonophosphate(4-) -> AMP + phosphate in the cytosol. 3, 5-Bisphosphate Nucleotidase (EC 3.1.3.7, 3.1.3.97), no gene assigned.
- ATP + Cytidine -> ADP + CMP + H+ in the cytosol. ATPcytidine 5-Phosphotransferase (EC 2.7.1.213, 2.7.1.48), encoded by BSNT_RS13840.
- Cytidine + GTP -> CMP + GDP + H+ in the cytosol. cytidine kinase (GTP) (EC 2.7.1.213, 2.7.1.48), encoded by BSNT_RS13840.
- ATP + CMP <-> ADP + CDP in the cytosol. Cytidylate Kinase (CMP) (EC 2.7.4.14, 2.7.4.25), encoded by BSNT_RS11720.
- AMP + CTP <-> ADP + CDP in the cytosol. adenylate kinase (CTP), encoded by 645657.3.143_17.peg.
- ATP + CDP <-> ADP + CTP in the cytosol. Nucleoside-Diphosphate Kinase (ATP:CDP) (EC 2.7.4.6), encoded by BSNT_RS11630.
- CDP + Reduced thioredoxin -> dCDP + H2O + Oxidized thioredoxin in the cytosol. Ribonucleoside-Diphosphate Reductase (CDP) (EC 1.17.4.1), encoded by BSNT_RS09625 and BSNT_RS09620 and BSNT_RS09630.
- AMP + dCTP <-> ADP + dCDP in the cytosol. adenylate kinase (dCTP), encoded by 645657.3.143_17.peg.
- ATP + dCMP <-> ADP + dCDP in the cytosol. Cytidylate Kinase (dCMP) (EC 2.7.4.13, 2.7.4.14, 2.7.4.25), encoded by BSNT_RS11720.
- ATP + dCDP <-> ADP + dCTP in the cytosol. Nucleoside-Diphosphate Kinase (ATP:dCDP) (EC 2.7.4.6), encoded by BSNT_RS11630.
- ATP + Deoxyuridine -> ADP + dUMP + H+ in the cytosol. Deoxyuridine Kinase (ATP:Deoxyuridine) (EC 2.7.1.145, 2.7.1.21), encoded by BSNT_RS19720.
- dUMP + 5,10-Methylenetetrahydrofolate -> 7,8-Dihydrofolate + dTMP in the cytosol. Thymidylate Synthase (EC 2.1.1.45), encoded by 645657.3.2860_20.peg.
- ATP + dTMP -> ADP + dTDP in the cytosol. DTMP Kinase (EC 2.7.4.12, 2.7.4.13, 2.7.4.9), encoded by BSNT_RS00195.
- AMP + dTTP <-> ADP + dTDP in the cytosol. adenylate kinase (dTTP), encoded by 645657.3.143_17.peg.
- ATP + dTDP <-> ADP + dTTP in the cytosol. Nucleoside-Diphosphate Kinase (ATP:dTDP) (EC 2.7.4.6), encoded by BSNT_RS11630.
- Deoxyuridine + phosphate <-> 2-Deoxy-D-ribose 1-phosphate + uracil in the cytosol. Deoxyuridine Phosphorylase (EC 2.4.2.1, 2.4.2.2, 2.4.2.3, 2.4.2.4), encoded by (BSNT_RS10965 or BSNT_RS12105 or BSNT_RS01105) or BSNT_RS20990.
- ATP + GDP <-> ADP + GTP in the cytosol. Nucleoside-Diphosphate Kinase (ATP:GDP) (EC 2.7.4.6), encoded by BSNT_RS11630.
- ATP + UDP <-> ADP + UTP in the cytosol. Nucleoside-Diphosphate Kinase (ATP:UDP) (EC 2.7.4.6), encoded by 645657.3.3190_16.peg.
- ATP + Ammonium + UTP -> ADP + CTP + 2 H+ + phosphate in the cytosol. CTP Synthase (NH3) (EC 6.3.4.2), encoded by BSNT_RS19770.
- Cytidine + UTP -> CMP + H+ + UDP in the cytosol. UTPcytidine 5-phosphotransferase (EC 2.7.1.48), encoded by BSNT_RS13840.
- AMP + UTP <-> ADP + UDP in the cytosol. Uridine triphosphate:AMP phosphotransferase (EC 2.7.4.10), encoded by 645657.3.143_17.peg.
- AMP + H2O -> Adenosine + phosphate in the cytosol. 5-Nucleotidase (AMP) (EC 3.1.3.5), encoded by BSNT_RS05220 or BSNT_RS04300.
- Adenosine + phosphate <-> Adenine + alpha-D-Ribose 1-phosphate in the cytosol. Purine-Nucleoside Phosphorylase (Adenosine) (EC 2.4.2.1), encoded by BSNT_RS10965 or BSNT_RS12105 or BSNT_RS01105.
- Adenine + H2O + H+ -> Hypoxanthine + Ammonium in the cytosol. adenine deaminase (EC 3.5.4.2), encoded by BSNT_RS08140 or BSNT_RS03725.
- H2O + Hypoxanthine + NAD+ -> H+ + NADH + Xanthine in the cytosol. hypoxanthine dehydrogenase (EC 1.17.1.4), encoded by BSNT_RS16725 or BSNT_RS16730 or BSNT_RS16720.
- phosphate + xanthosine <-> alpha-D-Ribose 1-phosphate + Xanthine in the cytosol. Purine-Nucleoside Phosphorylase (Xanthosine) (EC 2.4.2.-, 2.4.2.1), encoded by BSNT_RS01105 or BSNT_RS10965 or BSNT_RS12105.
- ADP + Reduced thioredoxin -> dADP + H2O + Oxidized thioredoxin in the cytosol. Ribonucleoside-Diphosphate Reductase (ADP) (EC 1.17.4.1), encoded by BSNT_RS09630 and BSNT_RS09625 and BSNT_RS09620.
- AMP + dATP <-> ADP + dADP in the cytosol. adenylate kinase (dATP), encoded by 645657.3.143_17.peg.
- dATP + GMP <-> dADP + GDP in the cytosol. guanylate kinase (GMPdATP) (EC 2.7.4.8), encoded by BSNT_RS08760.
- ATP + dADP <-> ADP + dATP in the cytosol. Nucleoside-Diphosphate Kinase (ATP:dADP) (EC 2.7.4.6), encoded by BSNT_RS11630.
- ATP + dAMP(2-) <-> ADP + dADP in the cytosol. ATP:AMP Phosphotransferase Ec:2.7.4.11, encoded by BSNT_RS00840.
- GDP + Reduced thioredoxin -> dGDP + H2O + Oxidized thioredoxin in the cytosol. Ribonucleoside-Diphosphate Reductase (GDP) (EC 1.17.4.1), encoded by BSNT_RS09630 and BSNT_RS09620 and BSNT_RS09625.
- AMP + dGTP <-> ADP + dGDP in the cytosol. adenylate kinase (dGTP), encoded by 645657.3.143_17.peg.
- ATP + dGMP <-> ADP + dGDP in the cytosol. Deoxyguanylate Kinase (dGMP:ATP) (EC 2.7.4.12, 2.7.4.13, 2.7.4.8), encoded by BSNT_RS08760.
- ATP + dGDP <-> ADP + dGTP in the cytosol. Nucleoside-Diphosphate Kinase (ATP:dGDP) (EC 2.7.4.6), encoded by BSNT_RS11630.
- Reduced thioredoxin + UDP -> dUDP + H2O + Oxidized thioredoxin in the cytosol. Ribonucleoside-Diphosphate Reductase (UDP) (EC 1.17.4.1), encoded by BSNT_RS09625 and BSNT_RS09620 and BSNT_RS09630.
- AMP + dUTP <-> ADP + dUDP in the cytosol. adenylate kinase (dUTP), encoded by 645657.3.143_17.peg.
- ATP + dUDP <-> ADP + dUTP in the cytosol. Nucleoside-Diphosphate Kinase (ATP:dUDP) (EC 2.7.4.6), encoded by BSNT_RS11630.
- ATP + H+ + sulfate -> 5-adenylyl sulfate(2-) + Diphosphate in the cytosol. Sulfate Adenylyltransferase (EC 2.7.7.4), encoded by 645657.3.2140_4.peg or 645657.3.2142_11.peg.
- 5-adenylyl sulfate(2-) + ATP -> ADP + H+ + Phosphoadenosine phosphosulfate in the cytosol. Adenylyl-Sulfate Kinase (EC 2.7.1.25), encoded by 645657.3.2603.peg.
- ATP + Thymidine -> ADP + dTMP + H+ in the cytosol. Thymidine Kinase (ATP:Thymidine) (EC 2.7.1.145, 2.7.1.21), encoded by BSNT_RS19720.
- ATP + UMP -> ADP + UDP in the cytosol. uridylate kinase (UMP) (EC 2.7.4.22), encoded by 645657.3.2697_15.peg.
- L-aspartate + GTP + IMP -> N6-(1,2-Dicarboxyethyl)-AMP + GDP + 2 H+ + phosphate in the cytosol. Adenylosuccinate Synthase (EC 6.3.4.4), encoded by 645657.3.967.peg.
- Cytidine + ITP(3-) -> CMP + H+ + IDP(3-) in the cytosol. ITPcytidine 5-phosphotransferase (EC 2.7.4.14), encoded by BSNT_RS11720.
- ATP + IDP(3-) <-> ADP + ITP(3-) in the cytosol. Nucleoside-Diphosphate Kinase (ATP:IDP) (EC 2.7.4.6), encoded by BSNT_RS11630.
- ATP + 2-deoxyadenosine -> ADP + dAMP(2-) + H+ in the cytosol. Deoxyadenosine Kinase (EC 2.7.1.145, 2.7.1.74, 2.7.1.76), encoded by (BSNT_RS00105 or BSNT_RS00100) and (BSNT_RS00100 or BSNT_RS00105).
- dAMP(2-) + H2O -> 2-deoxyadenosine + phosphate in the cytosol. 5-Nucleotidase (dAMP) (EC 3.1.3.5, 3.1.3.89), encoded by BSNT_RS05220 or BSNT_RS04300.
- ATP + GMP <-> ADP + GDP in the cytosol. Guanylate Kinase (GMP:ATP) (EC 2.7.4.8), encoded by BSNT_RS08760.
- GMP + 2 H+ + NADPH -> IMP + NADP+ + Ammonium in the cytosol. GMP Reductase (EC 1.7.1.7), encoded by 645657.3.4143.peg.
- H2O + IMP + NAD+ -> H+ + NADH + Xanthosine 5-phosphate in the cytosol. IMP Dehydrogenase (EC 1.1.1.205), encoded by 645657.3.1568_19.peg.
- ATP + L-glutamine + H2O + Xanthosine 5-phosphate -> AMP + L-glutamate + GMP + 2 H+ + Diphosphate in the cytosol. GMP Synthase (EC 6.3.5.2), encoded by 645657.3.10_17.peg.
- GMP + H2O -> Guanosine + phosphate in the cytosol. 5-Nucleotidase (GMP) (EC 3.1.3.5), encoded by BSNT_RS05220 or BSNT_RS04300.
- H2O + Xanthosine 5-phosphate -> phosphate + xanthosine in the cytosol. 5-Nucleotidase (XMP) (EC 3.1.3.5), encoded by BSNT_RS05220 or BSNT_RS04300.
- dGMP + H2O -> Deoxyguanosine + phosphate in the cytosol. 5-Nucleotidase (dGMP) (EC 3.1.3.5, 3.1.3.89), encoded by BSNT_RS05220 or BSNT_RS04300.
- ATP + Deoxyguanosine -> ADP + dGMP + H+ in the cytosol. ATP:Deoxyguanosine 5-Phosphotransferase (EC 2.7.1.113), encoded by (BSNT_RS00105 or BSNT_RS00100) and (BSNT_RS00100 or BSNT_RS00105).

Subsystem: Nucleotide interconversion